C5-Branched dibasic acid metabolism in Thermoproteus uzoniensis (strain 768-20)
Subsystem of Path2Models BMID000000140324, a genome-scale metabolic model of Thermoproteus uzoniensis (strain 768-20). It holds 5 reactions and 7 genes.
The model assigns no subsystems; reactions are grouped by the KEGG pathway of their KEGG reaction, so a group may be only a fragment of its pathway. Arrows are two-way because the pipeline did not curate directions.

- H2O + citraconate(2-) <=> D-erythro-3-methylmalate(2-) in the intracellular. R03898 (EC 4.2.1.35), encoded by TUZN_RS06230 or TUZN_RS06325. KEGG R03898.
- NADH(2-) + CO(2) + 2-oxobutanoate <=> D-erythro-3-methylmalate(2-) + NAD(+) in the intracellular. (2R,3S)-3-methylmalate:NAD+ oxidoreductase (EC 1.1.1.85, 1.1.1.n5), encoded by TUZN_RS06215. KEGG R00994.
- H2O + citraconate(2-) <=> D-citramalate(2-) in the intracellular. (R)-2-Methylmalate hydro-lyase (EC 4.2.1.35), encoded by TUZN_RS06230 or TUZN_RS06325. KEGG R03896.
- H(+) + 2 pyruvate <=> CO(2) + 2-acetyllactate in the intracellular. pyruvate:pyruvate acetaldehydetransferase (decarboxylating) (EC 2.2.1.6, 4.1.3.18), encoded by ilvB or TUZN_RS06240. KEGG R00006, R00226.
- CoA + itaconate(2-) + ATP <=> itaconyl-CoA(5-) + ADP + phosphate in the intracellular. Itaconate:CoA ligase (ADP-forming) (EC 6.2.1.5), encoded by sucC or sucD. KEGG R02404.

Genes: TUZN_RS06230, TUZN_RS06325, TUZN_RS06215, ilvB, TUZN_RS06240, sucC, sucD